The Consensus Genome-Scale Metabolic Model of Yeast (hongzhonglu/digital_cell_course): Transport [c, e] (part 1 of 2)
Organism: Saccharomyces cerevisiae S288C
203 reactions and 92 genes.

1. (R,R)-butanediol transport (r_1097)
   (R,R)-2,3-butanediol [cytoplasm] <=> (R,R)-2,3-butanediol [extracellular]
   Evidence: PMID 10938079
   MetaNetX MNXR136615

2. 2-methylbutyl transport (r_1098)
   2-methylbutyl acetate [cytoplasm] => 2-methylbutyl acetate [extracellular]
   Evidence: PMID 10653746
   MetaNetX MNXR94808

3. 4-aminobutyrate transport (r_1101)
   gamma-aminobutyrate [extracellular] + H+ [extracellular] => gamma-aminobutyrate [cytoplasm] + H+ [cytoplasm]
   Genes: UGA4 or PUT4
   MetaNetX MNXR94994

4. 5-formyltetrahydrofolic acid transport (r_1103)
   5-formyltetrahydrofolic acid [extracellular] <=> 5-formyltetrahydrofolic acid [cytoplasm]
   Evidence: PMID 8573145
   MetaNetX MNXR95074

5. acetic ester transport (r_1107)
   ethyl acetate [cytoplasm] => ethyl acetate [extracellular]
   Evidence: PMID 10653746

6. ammonia transport (r_1115)
   ammonium [extracellular] <=> ammonium [cytoplasm]
   Genes: ATO3 or MEP1 or MEP2 or MEP3
   Evidence: PMID 12966084
   MetaNetX MNXR101950

7. cytosine transport (r_1133)
   cytosine [extracellular] + H+ [extracellular] => cytosine [cytoplasm] + H+ [cytoplasm]
   Genes: FCY2 or FCY21 or FCY22 or TPN1
   MetaNetX MNXR96929

8. D-fructose transport (r_1134)
   D-fructose [extracellular] => D-fructose [cytoplasm]
   Genes: HXT15 or HXT7 or HXT6 or HXT3 or HXT13 or HXT10 or HXT4 or HXT1 or HXT5 or HXT8 or HXT9 or HXT16 or HXT2 or HXT17 or HXT11
   MetaNetX MNXR99664
   Note: equation curated (Issue #332)

9. D-mannose transport (r_1139)
   D-mannose [extracellular] + H+ [extracellular] => D-mannose [cytoplasm] + H+ [cytoplasm]
   Genes: HXT15 or HXT7 or HXT1 or HXT6 or HXT3 or HXT13 or HXT10 or HXT5 or HXT8 or HXT9 or HXT16 or HXT17 or HXT11
   MetaNetX MNXR101403

10. episterol transport (r_1146)
   episterol [extracellular] <=> episterol [cytoplasm]
   Genes: PDR11 or AUS1
   Evidence: PMID 12077145
   MetaNetX MNXR97944

11. ergosterol transport (r_1147)
   ergosterol [extracellular] <=> ergosterol [cytoplasm]
   Genes: PDR11 or AUS1
   Evidence: PMID 12077145
   MetaNetX MNXR97950

12. fecosterol transport (r_1161)
   fecosterol [extracellular] <=> fecosterol [cytoplasm]
   Genes: PDR11 or AUS1
   Evidence: PMID 12077145
   MetaNetX MNXR99529

13. folic acid transport (r_1164)
   folate [extracellular] <=> folate [cytoplasm]
   Evidence: PMID 15215118
   MetaNetX MNXR105408

14. glucose transport (r_1166)
   D-glucose [extracellular] => D-glucose [cytoplasm]
   Genes: HXT15 or MPH2 or HXT7 or HXT6 or HXT3 or STL1 or HXT13 or HXT10 or HXT4 or HXT1 or HXT5 or HXT8 or HXT9 or HXT16 or MPH3 or GAL2 or HXT2 or HXT17 or HXT11 or CIN10
   Evidence: PMID 10618490
   MetaNetX MNXR100188

15. glycine transport (r_1173)
   H+ [extracellular] + L-glycine [extracellular] <=> H+ [cytoplasm] + L-glycine [cytoplasm]
   Genes: AGP1 or GAP1 or TAT2 or PUT4 or DIP5
   Evidence: PMID 9573211
   MetaNetX MNXR100368

16. inositol transport (r_1177)
   H+ [extracellular] + myo-inositol [extracellular] => H+ [cytoplasm] + myo-inositol [cytoplasm]
   Genes: ITR1 or ITR2
   MetaNetX MNXR100841

17. iron (II) transport (r_1178)
   iron(2+) [extracellular] => iron(2+) [cytoplasm]
   Genes: FET4 or FET3
   Evidence: PMID 9115232
   MetaNetX MNXR99505

18. isoamyl acetate transport (r_1180)
   isoamyl acetate [cytoplasm] => isoamyl acetate [extracellular]
   Evidence: PMID 10653746
   MetaNetX MNXR100774

19. isobutyl acetate transport (r_1181)
   isobutyl acetate [cytoplasm] => isobutyl acetate [extracellular]
   Evidence: PMID 10653746
   MetaNetX MNXR100779

20. L-alanine transport (r_1183)
   H+ [extracellular] + L-alanine [extracellular] <=> H+ [cytoplasm] + L-alanine [cytoplasm]
   Genes: AGP1 or GAP1 or PUT4 or DIP5
   Evidence: PMID 7495881, 9489675
   MetaNetX MNXR95704

21. L-arganine transport (r_1184)
   H+ [extracellular] + L-arginine [extracellular] <=> H+ [cytoplasm] + L-arginine [cytoplasm]
   Genes: CAN1 or GAP1 or ALP1
   MetaNetX MNXR95953

22. L-asparagine transport (r_1186)
   H+ [extracellular] + L-asparagine [extracellular] <=> H+ [cytoplasm] + L-asparagine [cytoplasm]
   Genes: AGP1 or GNP1 or GAP1 or DIP5
   Evidence: PMID 8660458
   MetaNetX MNXR96066

23. L-aspartate transport (r_1190)
   H+ [extracellular] + L-aspartate [extracellular] <=> H+ [cytoplasm] + L-aspartate [cytoplasm]
   Genes: AGP3 or GAP1 or DIP5
   MetaNetX MNXR96106

24. L-carnitine transport (r_1191)
   (R)-carnitine [extracellular] <=> (R)-carnitine [cytoplasm]
   Genes: AGP2
   MetaNetX MNXR96906

25. L-cystine transport (r_1192)
   H+ [extracellular] + L-cysteine [extracellular] <=> H+ [cytoplasm] + L-cysteine [cytoplasm]
   Genes: BAP2 or TAT1 or AGP1 or BAP3 or GNP1 or GAP1 or TAT2
   Evidence: PMID 9573211
   MetaNetX MNXR97027

26. L-glutamate transport (r_1196)
   H+ [extracellular] + L-glutamate [extracellular] <=> H+ [cytoplasm] + L-glutamate [cytoplasm]
   Genes: AGP1 or AGP3 or GAP1 or DIP5
   MetaNetX MNXR100300

27. L-glutamine transport (r_1199)
   H+ [extracellular] + L-glutamine [extracellular] <=> H+ [cytoplasm] + L-glutamine [cytoplasm]
   Genes: AGP1 or GNP1 or GAP1 or DIP5
   MetaNetX MNXR100260

28. L-histidine transport (r_1201)
   H+ [extracellular] + L-histidine [extracellular] <=> H+ [cytoplasm] + L-histidine [cytoplasm]
   Genes: TAT1 or HIP1 or GAP1
   MetaNetX MNXR100645

29. L-isoleucine transport (r_1205)
   H+ [extracellular] + L-isoleucine [extracellular] <=> H+ [cytoplasm] + L-isoleucine [cytoplasm]
   Genes: BAP2 or TAT1 or AGP1 or BAP3 or GAP1
   MetaNetX MNXR100822

30. L-leucine transport (r_1211)
   H+ [extracellular] + L-leucine [extracellular] <=> H+ [cytoplasm] + L-leucine [cytoplasm]
   Genes: BAP2 or TAT1 or AGP1 or BAP3 or GNP1 or GAP1
   MetaNetX MNXR101055

31. L-lysine transport (r_1213)
   H+ [extracellular] + L-lysine [extracellular] <=> H+ [cytoplasm] + L-lysine [cytoplasm]
   Genes: GAP1 or LYP1
   MetaNetX MNXR101266

32. L-methionine transport (r_1214)
   H+ [extracellular] + L-methionine [extracellular] <=> H+ [cytoplasm] + L-methionine [cytoplasm]
   Genes: BAP2 or AGP1 or BAP3 or GNP1 or MUP1 or MUP3 or GAP1
   MetaNetX MNXR101490

33. L-phenylalanine transport (r_1215)
   H+ [extracellular] + L-phenylalanine [extracellular] <=> H+ [cytoplasm] + L-phenylalanine [cytoplasm]
   Genes: BAP2 or AGP1 or BAP3 or GAP1 or TAT2
   MetaNetX MNXR102635

34. L-proline transport (r_1216)
   H+ [extracellular] + L-proline [extracellular] <=> H+ [cytoplasm] + L-proline [cytoplasm]
   Genes: GAP1 or PUT4
   MetaNetX MNXR103211

35. L-serine transport (r_1217)
   H+ [extracellular] + L-serine [extracellular] <=> H+ [cytoplasm] + L-serine [cytoplasm]
   Genes: AGP1 or GNP1 or AGP3 or GAP1 or DIP5 or TMS1
   MetaNetX MNXR104352

36. L-threonine transport (r_1218)
   H+ [extracellular] + L-threonine [extracellular] <=> H+ [cytoplasm] + L-threonine [cytoplasm]
   Genes: AGP1 or GNP1 or GAP1
   Evidence: PMID 9489675
   MetaNetX MNXR104850

37. L-tryptophan transport (r_1219)
   H+ [extracellular] + L-tryptophan [extracellular] <=> H+ [cytoplasm] + L-tryptophan [cytoplasm]
   Genes: BAP2 or TAT1 or BAP3 or GAP1 or TAT2
   Evidence: PMID 9573211
   MetaNetX MNXR104950

38. L-tyrosine transport (r_1223)
   H+ [extracellular] + L-tyrosine [extracellular] <=> H+ [cytoplasm] + L-tyrosine [cytoplasm]
   Genes: BAP2 or TAT1 or AGP1 or BAP3 or GAP1 or TAT2
   MetaNetX MNXR105003

39. L-valine transport (r_1224)
   H+ [extracellular] + L-valine [extracellular] <=> H+ [cytoplasm] + L-valine [cytoplasm]
   Genes: BAP2 or TAT1 or AGP1 or BAP3 or GAP1
   MetaNetX MNXR105188

40. lanosterol transport (r_1225)
   lanosterol [extracellular] <=> lanosterol [cytoplasm]
   Genes: PDR11 or AUS1
   Evidence: PMID 12077145
   MetaNetX MNXR101014

41. nicotinate transport (r_1235)
   nicotinate [extracellular] <=> nicotinate [cytoplasm]
   Genes: TNA1
   Evidence: PMID 10869563
   MetaNetX MNXR101808

42. orntithine transport (r_1238)
   H+ [extracellular] + ornithine [extracellular] <=> H+ [cytoplasm] + ornithine [cytoplasm]
   Genes: GAP1
   MetaNetX MNXR102224

43. phenethyl acetate transport (r_1243)
   phenethyl acetate [cytoplasm] => phenethyl acetate [extracellular]
   Evidence: PMID 10653746
   MetaNetX MNXR102622

44. phosphate transport (r_1244)
   H+ [extracellular] + phosphate [extracellular] <=> H+ [cytoplasm] + phosphate [cytoplasm]
   Genes: PHO89 or PHO87 or PHO90 or PHO84 or PHO91
   MetaNetX MNXR102872

45. potassium transport (r_1249)
   H+ [extracellular] + potassium [extracellular] <=> H+ [cytoplasm] + potassium [cytoplasm]
   Genes: NHX1 or TRK1
   Evidence: PMID 3043197

46. putrescine transport (r_1251)
   H+ [cytoplasm] + putrescine [extracellular] <=> H+ [extracellular] + putrescine [cytoplasm]
   Genes: TPO1 or TPO4
   Evidence: PMID 9920864
   MetaNetX MNXR103341

47. pyridoxine symport (r_1253)
   H+ [extracellular] + pyridoxine [extracellular] <=> H+ [cytoplasm] + pyridoxine [cytoplasm]
   Genes: TPN1
   Evidence: PMID 12649274

48. sodium proton antiporter (r_1258)
   H+ [extracellular] + sodium [cytoplasm] <=> H+ [cytoplasm] + sodium [extracellular]
   Genes: NHX1 or NHA1

49. spermidine transport (r_1260)
   H+ [cytoplasm] + spermidine [extracellular] <=> H+ [extracellular] + spermidine [cytoplasm]
   Genes: AGP2 or DUR3 or GAP1 or TPO1 or TPO4 or SAM3
   Evidence: PMID 17218313, 9920864
   MetaNetX MNXR104497

50. spermine transport (r_1262)
   H+ [cytoplasm] + spermine [extracellular] <=> H+ [extracellular] + spermine [cytoplasm]
   Genes: TPO2 or TPO1 or TPO4 or TPO3
   Evidence: PMID 9920864
   MetaNetX MNXR104501

51. sulfate uniport (r_1266)
   sulphate [extracellular] => sulphate [cytoplasm]
   Genes: SUL1 or SUL2
   MetaNetX MNXR104469

52. taurine transport (r_1268)
   taurine [cytoplasm] <=> taurine [extracellular]
   Evidence: PMID 8293962
   MetaNetX MNXR104733

53. thiamine transport (r_1270)
   H+ [extracellular] + thiamine [extracellular] => H+ [cytoplasm] + thiamine [cytoplasm]
   Genes: THI7 or NRT1 or THI72
   MetaNetX MNXR138863
   Note: MetaNetX ID curated (PR #220)

54. urea transport (r_1273)
   2 H+ [extracellular] + urea [extracellular] <=> 2 H+ [cytoplasm] + urea [cytoplasm]
   Genes: DUR3
   MetaNetX MNXR105154

55. water diffusion (r_1277)
   H2O [extracellular] <=> H2O [cytoplasm]
   Genes: AQY2 or AQY1
   Evidence: PMID 9765289
   MetaNetX MNXR98641

56. 2-isopropylmalate transport (r_1573)
   2-isopropylmalate [cytoplasm] <=> 2-isopropylmalate [extracellular]

57. 2-methyl-1-butanol transport (r_1575)
   2-methylbutanol [cytoplasm] <=> 2-methylbutanol [extracellular]
   MetaNetX MNXR94810

58. 2-methylbutanal transport (r_1578)
   2-methylbutanal [cytoplasm] <=> 2-methylbutanal [extracellular]
   MetaNetX MNXR94809

59. 2-methylpropanal transport (r_1582)
   isobutyraldehyde [cytoplasm] <=> isobutyraldehyde [extracellular]
   MetaNetX MNXR94812

60. 2-phenylethanol transport (r_1590)
   2-phenylethanol [extracellular] <=> 2-phenylethanol [cytoplasm]
   MetaNetX MNXR94828

61. 3-methyl-oxopentanoate trasport (r_1597)
   (S)-3-methyl-2-oxopentanoate [extracellular] <=> (S)-3-methyl-2-oxopentanoate [cytoplasm]
   MetaNetX MNXR94926

62. 3-methylbutanal transport (r_1599)
   3-methylbutanal [cytoplasm] <=> 3-methylbutanal [extracellular]
   MetaNetX MNXR137944
   Note: MetaNetX ID curated (PR #220)

63. 4-aminobenzoate transport (r_1605)
   4-aminobenzoate [cytoplasm] <=> 4-aminobenzoate [extracellular]
   MetaNetX MNXR94995

64. 7,8-diaminononanoate transport (r_1628)
   7,8-diaminononanoate [extracellular] <=> 7,8-diaminononanoate [cytoplasm]

65. acetaldehyde transport (r_1633)
   acetaldehyde [extracellular] <=> acetaldehyde [cytoplasm]
   MetaNetX MNXR95212

66. citrate transport (r_1686)
   citrate [extracellular] <=> citrate [cytoplasm]
   MetaNetX MNXR96756

67. CO2 transport (r_1697)
   CO2 [cytoplasm] <=> CO2 [extracellular]
   MetaNetX MNXR96810

68. D-glucosamine 6-phosphate uniport (r_1713)
   alpha-D-glucosamine 6-phosphate [extracellular] <=> alpha-D-glucosamine 6-phosphate [cytoplasm]

69. deoxyadenosine transport (r_1728)
   2'-deoxyadenosine [extracellular] => 2'-deoxyadenosine [cytoplasm]
   MetaNetX MNXR97081

70. deoxycytidine transport (r_1731)
   deoxycytidine [extracellular] => deoxycytidine [cytoplasm]
   MetaNetX MNXR97208

71. deoxyguanosine transport (r_1732)
   2'-deoxyguanosine [extracellular] => 2'-deoxyguanosine [cytoplasm]
   MetaNetX MNXR97324

72. deoxyinosine transport (r_1733)
   2'-deoxyinosine [extracellular] => 2'-deoxyinosine [cytoplasm]
   MetaNetX MNXR97466

73. dTTP uniport (r_1750)
   dTTP [extracellular] <=> dTTP [cytoplasm]
   MetaNetX MNXR97810

74. ethanol transport (r_1762)
   ethanol [cytoplasm] <=> ethanol [extracellular]
   MetaNetX MNXR97980

75. myristate (n-C14:0) transport (r_1777)
   myristate [extracellular] <=> myristate [cytoplasm]
   MetaNetX MNXR128297

76. formate transport (r_1796)
   fumarate [extracellular] <=> fumarate [cytoplasm]
   MetaNetX MNXR99715

77. glycoaldehyde transport (r_1813)
   glycolaldehyde [extracellular] <=> glycolaldehyde [cytoplasm]
   MetaNetX MNXR100061

78. guanosine transport (r_1823)
   guanosine [extracellular] => guanosine [cytoplasm]
   MetaNetX MNXR100433

79. H+ diffusion (r_1824)
   H+ [extracellular] => H+ [cytoplasm]
   MetaNetX MNXR100765

80. hypoxanthine transport (r_1842)
   hypoxanthine [extracellular] <=> hypoxanthine [cytoplasm]
   MetaNetX MNXR100749

81. indole-3-acetaldehyde transport (r_1845)
   indol-3-ylacetaldehyde [cytoplasm] <=> indol-3-ylacetaldehyde [extracellular]
   MetaNetX MNXR100791

82. inosine transport (r_1848)
   inosine [extracellular] => inosine [cytoplasm]
   MetaNetX MNXR100849

83. isoamyl alcohol transport (r_1863)
   isoamylol [cytoplasm] <=> isoamylol [extracellular]
   MetaNetX MNXR100775

84. isobutyl alcohol transport (r_1868)
   isobutanol [cytoplasm] <=> isobutanol [extracellular]
   MetaNetX MNXR100780

85. L-arabinitol transport (r_1876)
   L-arabinitol [extracellular] <=> L-arabinitol [cytoplasm]
   MetaNetX MNXR95190

86. L-homoserine transport (r_1895)
   L-homoserine [extracellular] <=> L-homoserine [cytoplasm]
   MetaNetX MNXR100678

87. L-malate transport (r_1901)
   (S)-malate [extracellular] <=> (S)-malate [cytoplasm]
   MetaNetX MNXR101367

88. alpha-ketoglutarate/malate transporter (r_1652)
   (S)-malate [extracellular] + 2-oxoglutarate [cytoplasm] <=> (S)-malate [cytoplasm] + 2-oxoglutarate [extracellular]
   MetaNetX MNXR95659

89. 2-oxoglutarate transport (r_1588)
   2-oxoglutarate [extracellular] <=> 2-oxoglutarate [cytoplasm]
   MetaNetX MNXR95663

90. L-sorbose transport (r_1910)
   L-sorbose [extracellular] <=> L-sorbose [cytoplasm]
   Genes: HXT15 or HXT7 or HXT6 or HXT3 or HXT13 or HXT10 or HXT4 or HXT5 or HXT8 or HXT9 or HXT16 or HXT17 or HXT11
   MetaNetX MNXR104533

91. NMN transport (r_1972)
   NMN [extracellular] => NMN [cytoplasm]
   MetaNetX MNXR101972

92. O2 transport (r_1979)
   oxygen [extracellular] <=> oxygen [cytoplasm]
   MetaNetX MNXR102090

93. oxaloacetate transport (r_1988)
   oxaloacetate [cytoplasm] <=> oxaloacetate [extracellular]
   MetaNetX MNXR102100

94. PAP uniport (r_1998)
   adenosine 3',5'-bismonophosphate [extracellular] <=> adenosine 3',5'-bismonophosphate [cytoplasm]
   MetaNetX MNXR102382

95. phenylacetaldehyde transport (r_2002)
   phenylacetaldehyde [cytoplasm] <=> phenylacetaldehyde [extracellular]
   MetaNetX MNXR102312

96. riboflavin transport (r_2040)
   riboflavin [extracellular] => riboflavin [cytoplasm]
   Genes: MCH5
   MetaNetX MNXR104033

97. succinate transport (r_2057)
   succinate [extracellular] <=> succinate [cytoplasm]
   MetaNetX MNXR104619

98. thymidine transport (r_2075)
   thymidine [extracellular] <=> thymidine [cytoplasm]
   MetaNetX MNXR104821

99. tryptophol transport (r_2084)
   tryptophol [cytoplasm] <=> tryptophol [extracellular]
   MetaNetX MNXR100834

100. xanthine transport (r_2101)
   9H-xanthine [extracellular] <=> 9H-xanthine [cytoplasm]
   MetaNetX MNXR105226

101. xanthosine transport (r_2103)
   xanthosine [extracellular] => xanthosine [cytoplasm]
   MetaNetX MNXR105247

102. xylitol transport (r_2105)
   xylitol [extracellular] <=> xylitol [cytoplasm]
   Genes: HXT15 or FPS1
   MetaNetX MNXR105264

103. 14-demethyllanosterol transport (r_2136)
   14-demethyllanosterol [extracellular] <=> 14-demethyllanosterol [cytoplasm]
   MetaNetX MNXR137169

104. ergosta-5,7,22,24(28)-tetraen-3beta-ol transport (r_2139)
   ergosta-5,7,22,24(28)-tetraen-3beta-ol [extracellular] <=> ergosta-5,7,22,24(28)-tetraen-3beta-ol [cytoplasm]
   MetaNetX MNXR97951

105. octanoate (n-C8:0) transport (r_2184)
   octanoate [extracellular] <=> octanoate [cytoplasm]
   MetaNetX MNXR99126

106. decanoate (n-C10:0) transport (r_2185)
   decanoate [extracellular] <=> decanoate [cytoplasm]
   MetaNetX MNXR135772

107. Sodium transport ATPase 5 (EC 3.6.3.7) (r_4224)
   ATP [cytoplasm] + H2O [cytoplasm] + sodium [cytoplasm] => ADP [cytoplasm] + H+ [cytoplasm] + phosphate [cytoplasm] + sodium [extracellular]
   Genes: ENA5 or ENA2 or ENA1
   Note: added after new annotation (PR #142)

108. Broad-range acid phosphatase DET1 (EC 3.1.3.-) (Decreased ergosterol transport protein 1) (r_4225)
   ATP [cytoplasm] + H2O [cytoplasm] + sterols [extracellular] <=> ADP [cytoplasm] + H+ [cytoplasm] + phosphate [cytoplasm] + sterols [cytoplasm]
   Genes: DET1 or YOL075C
   Note: added after new annotation (PR #142)

109. Protein PNS1 (pH nine-sensitive protein 1) (r_4332)
   choline [cytoplasm] <=> choline [extracellular]
   Genes: PNS1
   Note: added after new annotation (PR #142)

110. glycerol 2-phosphate(2-) transport (r_4341)
   glycerol 2-phosphate(2-) [extracellular] <=> glycerol 2-phosphate(2-) [cytoplasm]
   MetaNetX MNXR100319
   Note: added after the Biolog update (PR #149); bigg:GLYC2Ptex;glycerol 2-phosphate(2-)_P Source | MetaNetX ID curated (PR #220)

111. L-Threonine phosphate transport in via proton symport (r_4343)
   H+ [extracellular] + O-phospho-L-threonine [extracellular] <=> H+ [cytoplasm] + O-phospho-L-threonine [cytoplasm]
   MetaNetX MNXR136678
   Note: added after the Biolog update (PR #149); seed:rxn11407;O-phospho-L-threonine_P Source

112. Guanosine transport via proton symport (r_4346)
   H+ [extracellular] + guanosine 2'-monophosphate [extracellular] <=> H+ [cytoplasm] + guanosine 2'-monophosphate [cytoplasm]
   Note: added after the Biolog update (PR #149); guanosine 2'-monophosphate_P Source

113. Guanosine transport via proton symport(for 3'-GMP) (r_4348)
   H+ [extracellular] + 3'-GMP [extracellular] <=> H+ [cytoplasm] + 3'-GMP [cytoplasm]
   Note: added after the Biolog update (PR #149); 3'-GMP_P Source

114. 2-Phosphoglycolate transport in/out via proton symport (r_4349)
   H+ [extracellular] + 2-phosphoglycolate [extracellular] <=> H+ [cytoplasm] + 2-phosphoglycolate [cytoplasm]
   MetaNetX MNXR94822
   Note: added after the Biolog update (PR #149); seed:rxn05473;2-phosphoglycolate_P Source

115. cysteamine S-phosphate transport via proton symport (r_4352)
   cysteamine S-phosphate [extracellular] <=> cysteamine S-phosphate [cytoplasm]
   Note: added after the Biolog update (PR #149); cysteamine S-phosphate_P Source

116. 2-aminobutyrate transport (r_4356)
   H+ [extracellular] + 2-aminobutanoate [extracellular] <=> H+ [cytoplasm] + 2-aminobutanoate [cytoplasm]
   Note: added after the Biolog update (PR #149); 2-aminobutanoate_N Source

117. Uridine 2'-phosphate transport in via proton symport (r_4358)
   H+ [extracellular] + uridine 2'-phosphate [extracellular] <=> H+ [cytoplasm] + uridine 2'-phosphate [cytoplasm]
   MetaNetX MNXR136675
   Note: added after the Biolog update (PR #149); seed:rxn11403;uridine 2'-phosphate_P Source

118. 3'-UMP transport in via proton symport (r_4360)
   H+ [extracellular] + 3'-UMP [extracellular] <=> H+ [cytoplasm] + 3'-UMP [cytoplasm]
   MetaNetX MNXR94982
   Note: added after the Biolog update (PR #149); seed:rxn05480;3'-UMP_P Source